29466.62 (emmamglass/Bacterial_Pathogens_GENRE_Database): Glycine, serine and threonine metabolism
Organism: Veillonella parvula
15 reactions and 19 genes.
The model file names no subsystems; reactions are grouped by the subsystem or pathway that their identifiers have in BiGG, VMH, KEGG or MetaCyc, so a group may be only a fragment of its pathway.
Identifiers like htq:FRZ44_08400 are KEGG genes, often of other species, which seem to stand in for this genome's matching genes.

1. R09800, EC 3.5.4.44
   Ectoine + H2O ⇌ (2S)-2-acetamido-4-aminobutanoate  (cytosol)
   Genes: htq:FRZ44_08400 or kpul:GXN76_11640

2. ATP:L-homoserine O-phosphotransferase, EC 2.7.1.39
   ATP + L-Homoserine → O-Phospho-L-homoserine + ADP + H+  (cytosol)
   Genes: vpr:Vpar_0900

3. O-Phospho-L-homoserine phospho-lyase (adding water), EC 4.2.3.1, 4.2.99.2
   H2O + O-Phospho-L-homoserine → Phosphate + L-Threonine  (cytosol)
   Genes: vpr:Vpar_1282

4. L-serine dehydratase, EC 4.3.1.19
   L-Threonine → NH3 + 2-Oxobutyrate  (cytosol)
   Genes: vpr:Vpar_1440

5. Homoserine Dehydrogenase, EC 1.1.1.3
   NAD + L-Homoserine ⇌ NADH + H+ + L-Aspartate4-semialdehyde  (cytosol)
   Genes: vpr:Vpar_0899

6. Aspartate-Semialdehyde Dehydrogenase, EC 1.2.1.11
   4-Phospho-L-aspartate + NADPH + H+ ⇌ L-Aspartate4-semialdehyde + NADP + Phosphate  (cytosol)
   Genes: kci:CKCE_0405 or vpr:Vpar_0929

7. Homoserine Dehydrogenase, EC 1.1.1.3
   NADP + L-Homoserine ⇌ NADPH + H+ + L-Aspartate4-semialdehyde  (cytosol)
   Genes: vpr:Vpar_0899

8. D-Glycerate Dehydrogenase, EC 1.1.1.26, 1.1.1.29, 1.1.1.81
   NAD + Glycerate ⇌ Hydroxypyruvate + NADH + H+  (cytosol)
   Genes: vpr:Vpar_0250 or vpr:Vpar_1278

9. L-O-Phosphoserine phosphohydrolase, EC 3.1.3.3
   phosphoserine + H2O → Phosphate + L-Serine  (cytosol)
   Genes: tlt:OCC_07581

10. L-Serine Ammonia-Lyase, EC 4.2.1.13, 4.3.1.17, 4.3.1.19
   L-Serine → NH3 + Pyruvate  (cytosol)
   Genes: vpr:Vpar_1523 or vpr:Vpar_1440 or vpr:Vpar_1522

11. Cdp-Diacylglycerol:L-Serine 3-Phosphatidyltransferase, EC 2.7.8.8
   CDP-diacylglycerol + L-Serine ⇌ CMP + H+ + ps_BS  (cytosol)
   Genes: vpr:Vpar_1051

12. Tryptophan Synthase, EC 4.2.1.20
   L-Serine + Indoleglycerol phosphate ⇌ H2O + L-Tryptophan + Glyceraldehyde3-phosphate  (cytosol)
   Genes: vpr:Vpar_0163 or vpr:Vpar_0162

13. 5,10-Methylenetetrahydrofolate:glycine hydroxymethyltransferase, EC 2.1.2.1
   L-Serine + Tetrahydrofolate ⇌ H2O + Glycine + 5-10-Methylenetetrahydrofolate  (cytosol)
   Genes: vpr:Vpar_1093

14. dihydrolipoylprotein:NAD+ oxidoreductase, EC 1.8.1.4
   Dihydrolipolprotein + NAD ⇌ Lipoylprotein + NADH + H+  (cytosol)
   Genes: tpe:Tpen_1824

15. Aspartate Kinase, EC 2.7.2.4
   ATP + L-Aspartate ⇌ ADP + 4-Phospho-L-aspartate  (cytosol)
   Genes: vpr:Vpar_1126